Path2Models BMID000000141049: Streptomycin biosynthesis
Organism: Shewanella pealeana (strain ATCC 700345 / ANG-SQ1)
7 reactions and 13 genes.
The model assigns no subsystems; reactions are grouped by the KEGG pathway of their KEGG reaction, so a group may be only a fragment of its pathway. Arrows are two-way because the pipeline did not curate directions.

reaction | equation | compartment | EC | gene rule | PMID
MNXR19172_i: dTDP-6-deoxy-L-talose:NADP+ 4-oxidoreductase | H(+) + dTDP-4-dehydro-6-deoxy-L-mannose(2-) + NADPH <=> NADP(+) + dTDP-6-deoxy-beta-L-mannose | intracellular | 1.1.1.133, 1.1.1.134 | Spea_0551 or Spea_1437 or MetaCyc_GHG5_590_MONOMER or MetaCyc_GHG5_1496_MONOMER | -
MNXR20325_i: dTDP-4-dehydro-6-deoxy-D-glucose 3,5-epimerase | dTDP-4-dehydro-6-deoxy-L-mannose(2-) <=> dTDP-4-dehydro-6-deoxy-alpha-D-glucose | intracellular | 5.1.3.13 | Spea_1420 or MetaCyc_GHG5_1479_MONOMER | -
MNXR5009_i: dTDPglucose 4,6-hydro-lyase | H2O + dTDP-4-dehydro-6-deoxy-alpha-D-glucose <=> dTDP-alpha-D-glucose | intracellular | 4.2.1.46 | Spea_1398 or MetaCyc_GHG5_1457_MONOMER | -
MNXR31449_i: dTTP:alpha-D-glucose-1-phosphate thymidylyltransferase | H(+) + diphosphate(3-) + dTDP-alpha-D-glucose <=> H(+) + dTTP(3-) + alpha-D-glucose 1-phosphate(2-) | intracellular | 2.7.7.24, 2.7.7.33 | Spea_1399 or MetaCyc_GHG5_1458_MONOMER | -
MNXR53829_i: alpha-D-Glucose 1-phosphate 1,6-phosphomutase | beta-D-glucose 6-phosphate(2-) <=> alpha-D-glucose 1-phosphate(2-) | intracellular | 5.4.2.2, 5.4.2.5 | Spea_2056 | -
MNXR60386_i: 1D-myo-inositol-3-phosphate lyase (isomerizing) | beta-D-glucose 6-phosphate(2-) <=> 1D-myo-inositol 3-phosphate(2-) | intracellular | 5.5.1.4 | - | -
MNXR3546_i: 1D-myo-Inositol 3-phosphate phosphohydrolase | H2O + 1D-myo-inositol 3-phosphate(2-) <=> myo-inositol + phosphate | intracellular | 3.1.3.25 | Spea_1484 or MetaCyc_GHG5_1569_MONOMER | -

Genes: Spea_1484, MetaCyc_GHG5_1569_MONOMER, Spea_0551, Spea_1437, MetaCyc_GHG5_590_MONOMER, MetaCyc_GHG5_1496_MONOMER, Spea_1420, MetaCyc_GHG5_1479_MONOMER, Spea_1398, MetaCyc_GHG5_1457_MONOMER, Spea_1399, MetaCyc_GHG5_1458_MONOMER, Spea_2056